One subsystem of EMBL GEMs Kingella denitrificans ATCC 33394, a genome-scale metabolic model of Kingella denitrificans ATCC 33394: 4 reactions and 4 genes.
The model file names no subsystems; reactions are grouped by the subsystem or pathway that their identifiers have in BiGG, VMH, KEGG or MetaCyc, so a group may be only a fragment of its pathway.

1. Glutamine synthetase, EC 6.3.1.2
   ATP + L-Glutamate + Ammonium -> ADP + L-Glutamine + H+ + Phosphate  (cytosol)
   Genes: glnA

2. Glutamate dehydrogenase  NAD, EC 1.4.1.4
   L-Glutamate + H2O + NAD+ -> 2-Oxoglutarate + H+ + NADH + Ammonium  (cytosol)
   Genes: I6I17_RS07825 or gdhA

3. Glutamate dehydrogenase (NADP), EC 1.4.1.4
   L-Glutamate + H2O + NADP+ <-> 2-Oxoglutarate + H+ + NADPH + Ammonium  (cytosol)
   Genes: gdhA

4. Glutaminase, EC 6.3.5.5
   L-Glutamine + H2O -> L-Glutamate + Ammonium  (periplasm)
   Genes: I6I17_RS08075

Subsystem: Glutamate metabolism